Cholesterol metabolism in Leuconostoc citreum LBAE C11
Subsystem of AGORA2 Leuconostoc citreum LBAE C11, a genome-scale metabolic model of Leuconostoc citreum LBAE C11, version 2.01. It holds 5 reactions and 3 genes.
Reactions are grouped by the subsystem they have in other AGORA2 strains.

1. Dimethylallyltranstransferase (DMATT), EC 2.5.1.1
   Dimethylallyl diphosphate + Isopentenyl diphosphate => Geranyl diphosphate + Diphosphate  (cytoplasm)
   Genes: unknown genes and LEUCOC11_RS06625

2. Geranyltranstransferase (GRTT), EC 2.5.1.10
   Geranyl diphosphate + Isopentenyl diphosphate => Farnesyl diphosphate + Diphosphate  (cytoplasm)
   Genes: unknown genes and LEUCOC11_RS06625 and unknown gene

3. Farnesyltranstransferase (FRTT), EC 2.5.1.29
   Farnesyl diphosphate + Isopentenyl diphosphate => 2-trans,6-trans,10-trans-geranylgeranyl diphosphate(3-) + Diphosphate  (cytoplasm)
   Genes: LEUCOC11_RS02185

4. Farnesyltranstransferase (Trans, Trans, Cis-Geranylgeranyl Diphosphate-Generating) (FT), EC 2.5.1.-
   Farnesyl diphosphate + Isopentenyl diphosphate => Diphosphate + trans,trans,cis-Geranylgeranyl diphosphate  (cytoplasm)
   Genes: LEUCOC11_RS00560

5. (R)-Mevalonate:NADP+ Oxidoreductase (Coa Acylating) (r0488), EC 1.1.1.34
   Coenzyme A + (R)-mevalonate + 2 Nicotinamide adenine dinucleotide phosphate <=> 2 proton + Hydroxymethylglutaryl-CoA + 2 Nicotinamide adenine dinucleotide phosphate - reduced  (cytoplasm)